A KEGG organism pathway
Organism: Clostridioides difficile 630Derm (Prokaryotes > Bacteria > Clostridia > Clostridioides)
Genes are placed on KEGG's reference pathway by orthology. The organism may not use every step.

Reactions
di-trans,poly-cis-Undecaprenyl diphosphate => di-trans,poly-cis-Undecaprenyl phosphate. di-trans,poly-cis-Undecaprenyl diphosphate + H2O <=> di-trans,poly-cis-Undecaprenyl phosphate + Orthophosphate (R05627, EC 3.6.1.27). Catalysed by undecaprenyl-diphosphatase: uppP2 (CD630DERM_29860), uppP1 (CD630DERM_13320).
D-Alanine + (DAG)1 (Glc)2 (GlcNAc)1 (Gro)2 (*)1 (P)2 => (Ala)1 (DAG)1 (Glc)2 (GlcNAc)1 (Gro)2 (*)1 (P)2. ATP + D-Alanine + G13185 <=> AMP + Diphosphate + G13186 (R12812, EC 6.1.1.13). Catalysed by D-alanine--poly(phosphoribitol) ligase subunit 1: dltA (CD630DERM_28530); membrane protein involved in D-alanine export: dltB (CD630DERM_28520); D-alanine transfer protein: dltD (CD630DERM_28540); D-alanine--poly(phosphoribitol) ligase subunit 2: dltC (CD630DERM_28510).
D-Alanine + (DAG)1 (Gal)2 (Glc)1 (Gro)2 (*)1 (P)2 => (Ala)1 (DAG)1 (Gal)2 (Glc)1 (Gro)2 (*)1 (P)2. ATP + D-Alanine + G13192 <=> AMP + Diphosphate + G13193 (R12904, EC 6.1.1.13). Catalysed by D-alanine--poly(phosphoribitol) ligase subunit 1: dltA; membrane protein involved in D-alanine export: dltB; D-alanine transfer protein: dltD; D-alanine--poly(phosphoribitol) ligase subunit 2: dltC.
UDP-N-acetyl-D-glucosamine + di-trans,poly-cis-Undecaprenyl phosphate => N-Acetyl-alpha-D-glucosaminyl-diphospho-ditrans,octacis-undecaprenol. UDP-N-acetyl-D-glucosamine + di-trans,poly-cis-Undecaprenyl phosphate <=> N-Acetyl-alpha-D-glucosaminyl-diphospho-ditrans,octacis-undecaprenol + UMP (R12859, EC 2.7.8.33). Catalysed by UDP-GlcNAc:undecaprenyl-phosphate/decaprenyl-phosphate GlcNAc-1-phosphate transferase: CD630DERM_12180.
D-Alanine + alpha-Glycosylated WTA => (Ala)1 (Glc)1 (GlcNAc)1 (Gro)2 (ManNAc)1 (*)1 (P)2 (PP-Und)1. ATP + D-Alanine + alpha-Glycosylated WTA <=> AMP + Diphosphate + G13180 (R12863, EC 6.1.1.13). Catalysed by D-alanine--poly(phosphoribitol) ligase subunit 1: dltA; membrane protein involved in D-alanine export: dltB; D-alanine transfer protein: dltD; D-alanine--poly(phosphoribitol) ligase subunit 2: dltC.
D-Alanine + beta-Glycosylated WTA => (Ala)1 (Glc)1 (GlcNAc)1 (Gro)1 (ManNAc)1 (Rib-ol)2 (*)1 (P)3 (PP-Und)1. ATP + D-Alanine + beta-Glycosylated WTA <=> AMP + Diphosphate + G13171 (R12867, EC 6.1.1.13). Catalysed by D-alanine--poly(phosphoribitol) ligase subunit 1: dltA; membrane protein involved in D-alanine export: dltB; D-alanine transfer protein: dltD; D-alanine--poly(phosphoribitol) ligase subunit 2: dltC.
D-Alanine + alpha-O-GlcNAcylated WTA => (Ala)1 (GlcNAc)2 (Gro)2 (ManNAc)1 (Rib-ol)1 (*)1 (P)3 (PP-Und)1. ATP + D-Alanine + alpha-O-GlcNAcylated WTA <=> AMP + Diphosphate + G13175 (R12871, EC 6.1.1.13). Catalysed by D-alanine--poly(phosphoribitol) ligase subunit 1: dltA; membrane protein involved in D-alanine export: dltB; D-alanine transfer protein: dltD; D-alanine--poly(phosphoribitol) ligase subunit 2: dltC.
D-Alanine + beta-O-GlcNAcylated WTA => (Ala)1 (GlcNAc)2 (Gro)2 (ManNAc)1 (Rib-ol)1 (*)1 (P)3 (PP-Und)1. ATP + D-Alanine + beta-O-GlcNAcylated WTA <=> AMP + Diphosphate + G13177 (R12873, EC 6.1.1.13). Catalysed by D-alanine--poly(phosphoribitol) ligase subunit 1: dltA; membrane protein involved in D-alanine export: dltB; D-alanine transfer protein: dltD; D-alanine--poly(phosphoribitol) ligase subunit 2: dltC.
D-Alanine + (GlcNAc)2 (Gro)2 (ManNAc)1 (Rib-ol)1 (*)1 (P)3 (PP-Und)1 => (Ala)1 (GlcNAc)2 (Gro)2 (ManNAc)1 (Rib-ol)1 (*)1 (P)3 (PP-Und)1. ATP + D-Alanine + G13178 <=> AMP + Diphosphate + G13179 (R12875, EC 6.1.1.13). Catalysed by D-alanine--poly(phosphoribitol) ligase subunit 1: dltA; membrane protein involved in D-alanine export: dltB; D-alanine transfer protein: dltD; D-alanine--poly(phosphoribitol) ligase subunit 2: dltC.
UDP-D-glucose + 1,2-Diacyl-sn-glycerol => beta-Glc-DAG. UDP-D-glucose + 1,2-Diacyl-sn-glycerol <=> UDP + beta-Glc-DAG (R12898, EC 2.4.1.315). Catalysed by processive 1,2-diacylglycerol beta-glucosyltransferase: CD630DERM_00190, CD630DERM_13440.
UDP-D-glucose + beta-Glc-DAG => Glc2-DAG. UDP-D-glucose + beta-Glc-DAG <=> UDP + Glc2-DAG (R12899, EC 2.4.1.315). Catalysed by processive 1,2-diacylglycerol beta-glucosyltransferase: CD630DERM_00190, CD630DERM_13440.

Other genes on the map
CD630DERM_27660: Transcriptional regulator, LytR family [K01005; EC 2.7.8.-]
CD630DERM_27650: Transcriptional regulator, LytR family [K01005; EC 2.7.8.-]

The pathway described above: Teichoic acid biosynthesis - Clostridioides difficile 630Derm
KEGG pathway pdf00552
Class: Metabolism > Glycan biosynthesis and metabolism

Teichoic acids (TAs) are a class of cell surface glycopolymers found in the cell wall of Gram-positive bacteria. They are anionic polymers consisting of glycerol phosphate (GroP) or ribitol phosphate (RboP) repeat units linked by phosphodiester bonds. There are two types of teichoic acids: wall teichoic acid (WTA), which is attached to peptidoglycan by a disaccharide linkage unit, and lipoteichoic acid (LTA), which is attached to the plasma membrane by the Glc-DAG anchor. The repat units of both WTA and LTA may further be modified by glycosyl residues and/or D-alanine esters, generating structural variations.
